stearate biosynthesis II (bacteria and plants) in an organism or community that the file does not name
Subsystem of output_orthofinder_from_HS (PaulineGHG/aucomana), a genome-scale metabolic model of an organism or community that the file does not name. It holds 3 reactions and 5 genes.

1. long-chain-fatty-acid--CoA ligase (RXN-16380)
   stearate + CoA + ATP → stearoyl-CoA + AMP + diphosphate  (cytosol)
   Genes: c2209

2. 3-oxo-stearoyl-[acyl-carrier protein] synthase (RXN-9632)
   a palmitoyl-[acp] + a malonyl-[acp] + H+ → a 3-oxooctadecanoyl-[acp] + CO2 + a soluble [acyl-carrier protein]  (cytosol)
   Genes: (c1365) or (c2869) or (c1360)

3. trans-octadec-2-enoyl-[acyl-carrier-protein] reductase (RXN-9635)
   a (2E)-octadec-2-enoyl-[acp] + NADH + H+ → a stearoyl-[acp] + NAD+  (cytosol)
   Genes: c1759